Folate biosynthesis in an organism or community that the file does not name
Subsystem of GCF_000020425.1-checkpoint (canc1993/cheshire-gapfilling), a genome-scale metabolic model of an organism or community that the file does not name. It holds 3 reactions and 3 genes.
The model file names no subsystems; reactions are grouped by the subsystem or pathway that their identifiers have in BiGG, VMH, KEGG or MetaCyc, so a group may be only a fragment of its pathway.

reaction | equation | compartment | EC | gene rule | PMID
DHNPA_1: Dihydroneopterin aldolase | Dihydroneopterin → Glycolaldehyde + 2 Amino 4 hydroxy 6 hydroxymethyl 7 8 dihydropteridine | cytosol | - | WP_012576959.1 | -
DHPS: Dihydropteroate synthase | 4-Aminobenzoate + 2 Amino 4 hydroxy 6 hydroxymethyl 7 8 dihydropteridine → Dihydropteroate + H2O | cytosol | - | WP_012576958.1 | -
PABB | Chorismate + Ammonium → 4-amino-4-deoxychorismate + H2O | cytosol | 2.6.1.85 | WP_012576808.1 | -

Genes: WP_012576959.1, WP_012576958.1, WP_012576808.1